# Pyruvate metabolism - Buchnera aphidicola TLW03 (Acyrthosiphon pisum)
KEGG pathway bup00620
Organism: Buchnera aphidicola TLW03 (Acyrthosiphon pisum) (Prokaryotes > Bacteria > Enterobacteria > Buchnera)
Genes are placed on KEGG's reference pathway by orthology. The organism may not use every step.
Class: Metabolism > Carbohydrate metabolism

[Pyruvate oxidation, pyruvate => acetyl-CoA (module M00307, complete in this genome)]
Step 1: Pyruvate + Thiamin diphosphate => 2-(alpha-Hydroxyethyl)thiamine diphosphate. Pyruvate + Thiamin diphosphate <=> 2-(alpha-Hydroxyethyl)thiamine diphosphate + CO2 (R00014, EC 1.2.4.1). Catalysed by pyruvate dehydrogenase E1 component: aceE (CWQ_01100).
Step 2: 2-(alpha-Hydroxyethyl)thiamine diphosphate + Enzyme N6-(lipoyl)lysine <=> [Dihydrolipoyllysine-residue acetyltransferase] S-acetyldihydrolipoyllysine + Thiamin diphosphate (R03270, EC 1.2.4.1). Catalysed by pyruvate dehydrogenase E1 component: aceE.
Step 3: [Dihydrolipoyllysine-residue acetyltransferase] S-acetyldihydrolipoyllysine <=> Acetyl-CoA + Enzyme N6-(dihydrolipoyl)lysine. Acetyl-CoA + Enzyme N6-(dihydrolipoyl)lysine <=> CoA + [Dihydrolipoyllysine-residue acetyltransferase] S-acetyldihydrolipoyllysine (R02569, EC 2.3.1.12). Catalysed by pyruvate dehydrogenase E2 component (dihydrolipoyllysine-residue acetyltransferase): CWQ_01105.
  Alternative to steps 1-3: Pyruvate => Acetyl-CoA. Pyruvate + CoA + NAD+ <=> Acetyl-CoA + CO2 + NADH + H+ (R00209, EC 1.2.1.104). Catalysed by pyruvate dehydrogenase E1 component: aceE; dihydrolipoyl dehydrogenase: CWQ_01110; pyruvate dehydrogenase E2 component (dihydrolipoyllysine-residue acetyltransferase): CWQ_01105.
Step 4: Enzyme N6-(dihydrolipoyl)lysine <=> Enzyme N6-(lipoyl)lysine. Enzyme N6-(dihydrolipoyl)lysine + NAD+ <=> Enzyme N6-(lipoyl)lysine + NADH + H+ (R07618, EC 1.8.1.4). Catalysed by dihydrolipoyl dehydrogenase: CWQ_01110.

[Further reactions]
  Acetyl phosphate <=> Acetate. ATP + Acetate <=> ADP + Acetyl phosphate (R00315, EC 2.7.2.1). Catalysed by acetate kinase: CWQ_00930.
  Phosphoenolpyruvate => Pyruvate. ATP + Pyruvate <=> ADP + Phosphoenolpyruvate (R00200, EC 2.7.1.40). Catalysed by pyruvate kinase: CWQ_01700.
  Phosphoenolpyruvate => Pyruvate. Nucleoside triphosphate + Pyruvate <=> NDP + Phosphoenolpyruvate (R02320, EC 2.7.1.40). Catalysed by pyruvate kinase: CWQ_01700.
  (R)-S-Lactoylglutathione => (R)-Lactate. (R)-S-Lactoylglutathione + H2O <=> Glutathione + (R)-Lactate (R01736, EC 3.1.2.6). Catalysed by hydroxyacylglutathione hydrolase: CWQ_01315.

[Modules complete in this genome]
  Pyruvate oxidation, pyruvate => acetyl-CoA (M00307)
